starch biosynthesis in an organism or community that the file does not name
Subsystem of Rectum.out.p_ctg.gfa.seq.fa.len.circular.fa.121 (ParkinsonLab/ChickenGIT_modeling), a genome-scale metabolic model of an organism or community that the file does not name. It holds 11 reactions and 3 genes.

- Glucose-1-phosphate ⇌ D-glucose-6-phosphate in the cytosol. alpha-D-Glucose 1-phosphate 1,6-phosphomutase (EC 5.4.2.2, 2.7.5.1), encoded by Rectum_out_p_ctg_gfa_seq_fa_len_circular_1361010_1359448.
- D-glucose-6-phosphate ⇌ D-fructose-6-phosphate in the cytosol. D-glucose-6-phosphate aldose-ketose-isomerase (EC 5.3.1.9), encoded by Rectum_out_p_ctg_gfa_seq_fa_len_circular_654085_652835.
- beta-D-Glucose 6-phosphate ⇌ D-fructose-6-phosphate in the cytosol. beta-D-Glucose 6-phosphate ketol-isomerase (EC 5.3.1.9), encoded by Rectum_out_p_ctg_gfa_seq_fa_len_circular_654085_652835.
- D-glucose-6-phosphate ⇌ beta-D-Glucose 6-phosphate in the cytosol. alpha-D-Glucose 6-phosphate ketol-isomerase (EC 5.3.1.9), encoded by Rectum_out_p_ctg_gfa_seq_fa_len_circular_654085_652835.
- Glucose-1-phosphate ⇌ beta-D-Glucose 6-phosphate in the cytosol. alpha-D-glucose 1,6-phosphomutase (EC 5.4.2.2, 2.7.5.1), encoded by Rectum_out_p_ctg_gfa_seq_fa_len_circular_1361010_1359448.
- Ribose 1-phosphate ⇌ ribose-5-phosphate in the cytosol. D-Ribose 1,5-phosphomutase (EC 5.4.2.2, 2.7.5.1), encoded by Rectum_out_p_ctg_gfa_seq_fa_len_circular_1361010_1359448.
- alpha-D-Hexose 1-phosphate ⇌ alpha-D-Hexose 6-phosphate in the cytosol. alpha-D-Hexose 1-phosphate 1,6-phosphomutase (EC 5.4.2.2, 2.7.5.1), encoded by Rectum_out_p_ctg_gfa_seq_fa_len_circular_1361010_1359448.
- branching glycogen → Glycogen in the cytosol. 1,4-alpha-glucan branching enzyme (glycogen -> bglycogen) (EC 2.4.1.18), encoded by Rectum_out_p_ctg_gfa_seq_fa_len_circular_87372_85801.
- Amylose ⇌ Glycogen in the cytosol. 1,4-alpha-glucan branching enzyme (EC 2.4.1.18), encoded by Rectum_out_p_ctg_gfa_seq_fa_len_circular_87372_85801.
- Ribose 1-phosphate ⇌ alpha-D-Ribose 5-phosphate in the cytosol. D-Ribose 1,5-phosphomutase (EC 5.4.2.2, 2.7.5.1), encoded by Rectum_out_p_ctg_gfa_seq_fa_len_circular_1361010_1359448.
- 6-O-phosphonato-alpha-D-glucopyranose ⇌ 6-O-phosphonato-beta-D-fructofuranose in the cytosol. alpha-D-Glucose 6-phosphate ketol-isomerase (EC 5.3.1.9), encoded by Rectum_out_p_ctg_gfa_seq_fa_len_circular_654085_652835.

Genes: Rectum_out_p_ctg_gfa_seq_fa_len_circular_654085_652835, Rectum_out_p_ctg_gfa_seq_fa_len_circular_1361010_1359448, Rectum_out_p_ctg_gfa_seq_fa_len_circular_87372_85801